# De Novo Triacylglycerol Biosynthesis TG(18:0/22:6(4Z,7Z,10Z,13Z,16Z,19Z)/22:2(13Z,16Z)) (SMP0152540)

Organism: Bos taurus
Category: Metabolite Pathway / Metabolic
Propagated by homology from SMP0018854

## Reactions among these elements
1. Dihydroxyacetone phosphate + NADH => Glycerol 3-phosphate + NAD; enzyme: Glycerol-3-phosphate dehydrogenase [NAD(+)], cytoplasmic (GPD1)
2. Stearoyl-CoA + Glycerol 3-phosphate => Coenzyme A + LysoPA(18:0/0:0); enzyme: Glycerol-3-phosphate acyltransferase (GNPAT), glycerol-3-phosphate acyltransferase
3. LysoPA(18:0/0:0) + Docosahexaenoyl-CoA => Coenzyme A + PA(18:0/22:6(4Z,7Z,10Z,13Z,16Z,19Z)); enzyme: 1-Acyl-sn-glycerol-3-phosphate acyltransferase (AGPAT1)
4. PA(18:0/22:6(4Z,7Z,10Z,13Z,16Z,19Z)) + Water => DG(18:0/22:6(4Z,7Z,10Z,13Z,16Z,19Z)/0:0) + Phosphate; enzyme: Phosphatidate phosphatase
5. DG(18:0/22:6(4Z,7Z,10Z,13Z,16Z,19Z)/0:0) + Docosadienoyl-CoA => TG(18:0/22:6(4Z,7Z,10Z,13Z,16Z,19Z)/22:2(13Z,16Z)) + Coenzyme A; enzyme: Diacylglycerol O-acyltransferase

## Proteins
Glycerol-3-phosphate dehydrogenase [NAD(+)], cytoplasmic (GPD1, Q5EA88)

## Metabolites
Coenzyme A; DG(18:0/22:6(4Z,7Z,10Z,13Z,16Z,19Z)/0:0); Dihydroxyacetone phosphate; Docosadienoyl-CoA; Docosahexaenoyl-CoA; Glycerol 3-phosphate; Hydrogen Ion; LysoPA(18:0/0:0); NAD; NADH; PA(18:0/22:6(4Z,7Z,10Z,13Z,16Z,19Z)); Phosphate; Stearoyl-CoA; TG(18:0/22:6(4Z,7Z,10Z,13Z,16Z,19Z)/22:2(13Z,16Z)); Water

## Summary
A triglyceride (TG, triacylglycerol, TAG, or triacylglyceride) is an ester derived from glycerol and three fatty acids. Triglycerides are the main constituents of body fat in humans and other animals, as well as vegetable fat. They are also present in the blood to enable the bidirectional transference of adipose fat and blood glucose from the liver, and are a major component of human skin oils. (Wikipedia) De novo biosynthesis of triglycerides is also known as the phosphatidic acid pathway, and it is mainly associated with the liver and adipose tissue. All membrane-localized enzymes are coloured dark green in the image. First, dihydroxyacetone phosphate (or glycerone phosphate) from glycolysis is used by the cytosolic enzyme glycerol-3-phosphate dehydrogenase [NAD(+)] to synthesize sn-glycerol 3-phosphate. Second, the mitochondrial outer membrane enzyme glycerol-3-phosphate acyltransferase esterifies an acyl-group to the sn-1 position of sn-glycerol 3-phosphate to form 1-acyl-sn-glycerol 3-phosphate (lysophosphatidic acid or LPA). The next three steps are localized to the endoplasmic reticulum membrane. The enzyme 1-acyl-sn-glycerol-3-phosphate acyltransferase converts LPA into phosphatidic acid (1,2-diacyl-sn-glycerol 3-phosphate) by esterifying an acyl-group to the sn-2 position of the glycerol backbone. Next, magnesium-dependent phosphatidate phosphatase catalyzes the conversion of phosphatidic acid into diacylglycerol. Last, the enzyme diacylglycerol O-acyltransferase synthesizes triacylglycerol from diacylglycerol and a fatty acyl-CoA.

## References
PMID 16305752, PMID 16276094, PMID 11860120, PMID 19393038, PMID 11827942, PMID 12077321